Aminobenzoate degradation in Gardnerella vaginalis AMD
Subsystem of 682147.3 (emmamglass/bacterialvaginosis_interactions), a genome-scale metabolic model of Gardnerella vaginalis AMD. It holds 3 reactions and 3 genes.
The model file names no subsystems; reactions are grouped by the subsystem or pathway that their identifiers have in BiGG, VMH, KEGG or MetaCyc, so a group may be only a fragment of its pathway.
The model names genes by KEGG entries, such as vei:Veis_0353. These are probably homologs, not this organism's own genes.

reaction | equation | compartment | EC | gene rule | PMID
rxn31962_c: nitrosobenzene:NADP+ oxidoreductase | Nitrobenzol + NADPH + H+ <-> Nitrosobenzene + H2O + NADP | cytosol | 1.7.1.- | ag:AAK26512 | -
rxn32220_c: hydroxylaminobenzene:NADP+ oxidoreductase | NADPH + H+ + Nitrosobenzene <-> N-Hydroxyarylamine + NADP | cytosol | 1.7.1.- | ag:AAK26512 | -
rxn03869_c: Acylamide aminohydrolase | Benzamide + H2O -> Benzoate + NH3 | cytosol | 3.5.1.4 | vei:Veis_0353 or lagg:B0E33_10030 | -